Cysteine Metabolism in Comamonas terrigena NBRC 13299
Subsystem of EMBL GEMs Comamonas terrigena NBRC 13299, a genome-scale metabolic model of Comamonas terrigena NBRC 13299. It holds 14 reactions and 19 genes.
The model file names no subsystems; reactions are grouped by the subsystem or pathway that their identifiers have in BiGG, VMH, KEGG or MetaCyc, so a group may be only a fragment of its pathway.

1. Alanyl aminopeptidase (cys-gly), EC 3.4.13.18
   Cys-Gly + H2O → L-Cysteine + Glycine  (cytosol)
   Genes: WP_066534352.1 or CT3_RS09640 [WP_066534419_1] or WP_066534866.1

2. Cysteine synthase  Thiosulfate, EC 2.5.1.47, 2.5.1.49, 4.2.99.8
   O-Acetyl-L-serine + Reduced thioredoxin + Thiosulfate ⇌ Acetate + L-Cysteine + H+ + Sulfite + Oxidized thioredoxin  (cytosol)
   Genes: cysK [WP_066542020_1]

3. Cysteine Desulfhydrase, EC 4.4.1.8
   L-Cysteine + H2O → Hydrogen sulfide + Ammonium + Pyruvate  (cytosol)
   Genes: CT3_RS09675 [WP_066534397_1]

4. Cysteine synthase, EC 2.5.1.65
   O-Acetyl-L-serine + Hydrogen sulfide → Acetate + L-Cysteine + H+  (cytosol)
   Genes: CT3_RS15195 [WP_066533892_1] or WP_066539290.1 or cysM [WP_066540674_1] or cysK [WP_066542020_1]

5. Cysteine desulfurase
   L-Cysteine → L-Alanine + Sulfur  (cytosol)
   Genes: CT3_RS09640 [WP_066534419_1]

6. Cysteine synthase, EC 2.5.1.47, 2.5.1.65
   O-Acetyl-L-serine + Hydrogen sulfide → Acetate + L-Cysteine  (cytosol)
   Genes: cysK [WP_066542020_1]

7. Sulfate adenyltransferase, EC 2.7.7.4
   ATP + GTP + H2O + Sulfate → Adenosine 5'-phosphosulfate + GDP + Phosphate + Diphosphate  (cytosol)
   Genes: WP_066542060.1

8. Adenylyl-sulfate kinase, EC 2.7.1.25
   Adenosine 5'-phosphosulfate + ATP → ADP + H+ + 3'-Phosphoadenylyl sulfate  (cytosol)
   Genes: apbC [WP_066539356_1]

9. Phosphoadenylyl-sulfate reductase (thioredoxin), EC 1.8.4.8
   3'-Phosphoadenylyl sulfate + Reduced thioredoxin → 2 H+ + Adenosine 3',5'-bisphosphate + Sulfite + Oxidized thioredoxin  (cytosol)
   Genes: CT3_RS07720 [WP_066535355_1] or trxA [WP_066535802_1] or (CT3_RS07720 [WP_066535355_1] and trxA [WP_066535802_1]) or (CT3_RS07720 [WP_066535355_1] and trxC [WP_066541032_1])

10. 3',5'-bisphosphate nucleotidase, EC 3.1.3.7
   H2O + Adenosine 3',5'-bisphosphate → AMP + Phosphate  (cytosol)
   Genes: surE [WP_066534068_1]

11. Phosphoadenylyl-sulfate reductase (glutaredoxin), EC 1.8.4.8
   Glutaredoxin (reduced) + 3'-Phosphoadenylyl sulfate → Glutaredoxin (oxidized) + 2 H+ + Adenosine 3',5'-bisphosphate + Sulfite  (cytosol)
   Genes: grxC [WP_066539428_1] or grxD [WP_066540866_1] or (CT3_RS07720 [WP_066535355_1] and grxC [WP_066539428_1]) or (CT3_RS07720 [WP_066535355_1] and grxD [WP_066540866_1])

12. Serine O-acetyltransferase, EC 2.3.1.30
   Acetyl-CoA + L-Serine ⇌ O-Acetyl-L-serine + CoA  (cytosol)
   Genes: cysE [WP_066539220_1] or epsC [WP_083520440_1]

13. O-acetyl-L-serine sulfhydrylase, EC 2.5.1.47
   O-Acetyl-L-serine + Thiosulfate → Acetate + S-Sulfo-L-cysteine  (cytosol)
   Genes: cysM [WP_066540674_1] or fliI [WP_066541826_1] or cysK [WP_066542020_1]

14. S-sulfo-L-cysteine sulfite lyase
   2 Reduced glutathione + S-Sulfo-L-cysteine → L-Cysteine + Oxidized glutathione + H+ + Sulfite  (cytosol)

Genes: apbC, cysK, WP_066534352.1, CT3_RS09640, WP_066534866.1, surE, CT3_RS09675, CT3_RS15195, WP_066539290.1, cysM, CT3_RS07720, trxA, trxC, grxC, grxD, WP_066542060.1, cysE, epsC, fliI